P1_B6 (Mvgnu/glyclact): Transport, ABC system
Organism: an organism or community that the file does not name
7 reactions and 14 genes.
The model file names no subsystems; reactions are grouped by the subsystem or pathway that their identifiers have in BiGG, VMH, KEGG or MetaCyc, so a group may be only a fragment of its pathway.

- L-alanine-L-glutamate [periplasm] + ATP [cytosol] + H2O [cytosol] → L-alanine-L-glutamate [cytosol] + ADP [cytosol] + H+ [cytosol] + Phosphate [cytosol]. L Alaninylglutamate  LalaLglu  transport via ABC system  periplasm, encoded by (ODOCAPHA_02860 and ODOCAPHA_02861 and ODOCAPHA_02863) or (ODOCAPHA_01198 and ODOCAPHA_02860 and ODOCAPHA_02861 and ODOCAPHA_02863).
- ATP [cytosol] + Glycylglycine [periplasm] + H2O [cytosol] → ADP [cytosol] + Glycylglycine [cytosol] + H+ [cytosol] + Phosphate [cytosol]. L Glycinilglycine  Gly Gly  transport via ABC system  periplasm, encoded by (ODOCAPHA_02860 and ODOCAPHA_02861 and ODOCAPHA_02863) or (ODOCAPHA_01198 and ODOCAPHA_02860 and ODOCAPHA_02861 and ODOCAPHA_02863).
- ATP [cytosol] + H2O [cytosol] + Leucylleucine [periplasm] → ADP [cytosol] + H+ [cytosol] + Leucylleucine [cytosol] + Phosphate [cytosol]. L leucylleucine  leuleu  transport via ABC system  periplasm, encoded by (ODOCAPHA_02860 and ODOCAPHA_02861 and ODOCAPHA_02863) or (ODOCAPHA_01198 and ODOCAPHA_02860 and ODOCAPHA_02861 and ODOCAPHA_02863).
- ATP [cytosol] + H2O [cytosol] + Phenylacetaldehyde [periplasm] → ADP [cytosol] + H+ [cytosol] + Phenylacetaldehyde [cytosol] + Phosphate [cytosol]. Phenylacetaldehyde transport via ABC system  periplasm, encoded by ODOCAPHA_01202.
- ATP [cytosol] + H2O [cytosol] + Phenethylamine [periplasm] → ADP [cytosol] + H+ [cytosol] + Phenethylamine [cytosol] + Phosphate [cytosol]. Phenyl ethylamine transport via ABC system  periplasm, encoded by ODOCAPHA_01202.
- ATP [cytosol] + H2O [cytosol] + Siroheme [periplasm] → ADP [cytosol] + H+ [cytosol] + Phosphate [cytosol] + Siroheme [cytosol]. Siroheme transport via ABC system  periplasm to cytosol, encoded by ODOCAPHA_00774 and ODOCAPHA_01245 and ODOCAPHA_01250.
- ATP [cytosol] + H2O [cytosol] + Urea [periplasm] → ADP [cytosol] + H+ [cytosol] + Phosphate [cytosol] + Urea [cytosol]. Urea transport via ABC system (periplasm), encoded by ODOCAPHA_00151 or (ODOCAPHA_02660 and ODOCAPHA_02661 and ODOCAPHA_02662 and ODOCAPHA_02663 and ODOCAPHA_02664).

Genes: ODOCAPHA_02860, ODOCAPHA_02861, ODOCAPHA_02863, ODOCAPHA_01198, ODOCAPHA_01202, ODOCAPHA_00774, ODOCAPHA_01245, ODOCAPHA_01250, ODOCAPHA_00151, ODOCAPHA_02660, ODOCAPHA_02661, ODOCAPHA_02662, ODOCAPHA_02663, ODOCAPHA_02664